A KEGG organism pathway
Organism: Synechococcus sp. CBW1002 (Prokaryotes > Bacteria > Cyanobacteriota > Synechococcus)
Projected from a reference pathway through KEGG orthologs, so not all of it need apply to this organism.
Only part of this genome's gene assignments is listed here.

Reactions
  L-Aspartate => 4-Phospho-L-aspartate. ATP + L-Aspartate <=> ADP + 4-Phospho-L-aspartate (R00480, EC 2.7.2.4). Catalysed by aspartate kinase: H8F24_06580.
  Sulfate => Adenylyl sulfate. ATP + Sulfate <=> Diphosphate + Adenylyl sulfate (R00529, EC 2.7.7.4). Catalysed by sulfate adenylyltransferase: sat (H8F24_07950).
  Pyruvate + L-Aspartate 4-semialdehyde => (2S,4S)-4-Hydroxy-2,3,4,5-tetrahydrodipicolinate. L-Aspartate 4-semialdehyde + Pyruvate <=> (2S,4S)-4-Hydroxy-2,3,4,5-tetrahydrodipicolinate + H2O (R10147, EC 4.3.3.7). Catalysed by 4-hydroxy-tetrahydrodipicolinate synthase: dapA (H8F24_06620).

The pathway described above: Monobactam biosynthesis - Synechococcus sp. CBW1002
KEGG pathway synz00261
Class: Metabolism > Biosynthesis of other secondary metabolites
